A KEGG organism pathway
Organism: Denitratisoma oestradiolicum (Prokaryotes > Bacteria > Betaproteobacteria > Denitratisoma)
Derived from the reference map by orthology, which does not show that the pathway is active here.

Reaction sequence 1
Step 1: Pyruvate => (S)-2-Acetolactate. (S)-2-Acetolactate + CO2 <=> 2 Pyruvate (R00226, EC 2.2.1.6). Catalysed by acetolactate synthase I/II/III large subunit: DENOEST_0640, DENOEST_0773, ilvI (DENOEST_1459); acetolactate synthase I/III small subunit: ilvH (DENOEST_1460).
Step 2: (S)-2-Acetolactate <=> 3-Hydroxy-3-methyl-2-oxobutanoic acid (R05071, EC 1.1.1.86). Catalysed by ketol-acid reductoisomerase: ilvC (DENOEST_1461).
Step 3: 3-Hydroxy-3-methyl-2-oxobutanoic acid => (R)-2,3-Dihydroxy-3-methylbutanoate. (R)-2,3-Dihydroxy-3-methylbutanoate + NADP+ <=> 3-Hydroxy-3-methyl-2-oxobutanoic acid + NADPH + H+ (R04440, EC 1.1.1.86). Catalysed by ketol-acid reductoisomerase: ilvC.
- Alternative to steps 2-3: (S)-2-Acetolactate => (R)-2,3-Dihydroxy-3-methylbutanoate. (R)-2,3-Dihydroxy-3-methylbutanoate + NADP+ <=> (S)-2-Acetolactate + NADPH + H+ (R04439, EC 1.1.1.86). Catalysed by ketol-acid reductoisomerase: ilvC.
Step 4: (R)-2,3-Dihydroxy-3-methylbutanoate => 3-Methyl-2-oxobutanoic acid. (R)-2,3-Dihydroxy-3-methylbutanoate <=> 3-Methyl-2-oxobutanoic acid + H2O (R04441, EC 4.2.1.9). Catalysed by dihydroxy-acid dehydratase: ilvD (DENOEST_0314).
Step 5: 3-Methyl-2-oxobutanoic acid <=> L-Valine. L-Valine + 2-Oxoglutarate <=> 3-Methyl-2-oxobutanoic acid + L-Glutamate (R01214, EC 2.6.1.42). Catalysed by branched-chain amino acid aminotransferase: ilvE (DENOEST_2911).
Step 6: New starting compound: 2-Oxobutanoate => (S)-2-Aceto-2-hydroxybutanoate. Pyruvate + 2-Oxobutanoate <=> (S)-2-Aceto-2-hydroxybutanoate + CO2 (R08648, EC 2.2.1.6). Catalysed by acetolactate synthase I/II/III large subunit: DENOEST_0640, DENOEST_0773, ilvI; acetolactate synthase I/III small subunit: ilvH.
Step 7: (S)-2-Aceto-2-hydroxybutanoate <=> (R)-3-Hydroxy-3-methyl-2-oxopentanoate (R05069, EC 1.1.1.86). Catalysed by ketol-acid reductoisomerase: ilvC.
Step 8: (R)-3-Hydroxy-3-methyl-2-oxopentanoate => (R)-2,3-Dihydroxy-3-methylpentanoate. (R)-2,3-Dihydroxy-3-methylpentanoate + NADP+ <=> (R)-3-Hydroxy-3-methyl-2-oxopentanoate + NADPH + H+ (R05068, EC 1.1.1.86). Catalysed by ketol-acid reductoisomerase: ilvC.
Step 9: (R)-2,3-Dihydroxy-3-methylpentanoate => (S)-3-Methyl-2-oxopentanoic acid. (R)-2,3-Dihydroxy-3-methylpentanoate <=> (S)-3-Methyl-2-oxopentanoic acid + H2O (R05070, EC 4.2.1.9). Catalysed by dihydroxy-acid dehydratase: ilvD.
Step 10: (S)-3-Methyl-2-oxopentanoic acid <=> L-Isoleucine. L-Isoleucine + 2-Oxoglutarate <=> (S)-3-Methyl-2-oxopentanoic acid + L-Glutamate (R02199, EC 2.6.1.42). Catalysed by branched-chain amino acid aminotransferase: ilvE.

Reaction sequence 2
Step 1: L-Aspartate => 4-Phospho-L-aspartate. ATP + L-Aspartate <=> ADP + 4-Phospho-L-aspartate (R00480, EC 2.7.2.4). Catalysed by aspartate kinase: lysC (DENOEST_2505).
Step 2: 4-Phospho-L-aspartate => L-Aspartate 4-semialdehyde. L-Aspartate 4-semialdehyde + Orthophosphate + NADP+ <=> 4-Phospho-L-aspartate + NADPH + H+ (R02291, EC 1.2.1.11). Catalysed by aspartate-semialdehyde dehydrogenase: asd (DENOEST_0740).
Step 3: L-Aspartate 4-semialdehyde => (2S,4S)-4-Hydroxy-2,3,4,5-tetrahydrodipicolinate. L-Aspartate 4-semialdehyde + Pyruvate <=> (2S,4S)-4-Hydroxy-2,3,4,5-tetrahydrodipicolinate + H2O (R10147, EC 4.3.3.7). Catalysed by 4-hydroxy-tetrahydrodipicolinate synthase: dapA (DENOEST_1315).
Step 4: (2S,4S)-4-Hydroxy-2,3,4,5-tetrahydrodipicolinate => 2,3,4,5-Tetrahydrodipicolinate. 2,3,4,5-Tetrahydrodipicolinate + NAD+ + H2O <=> (2S,4S)-4-Hydroxy-2,3,4,5-tetrahydrodipicolinate + NADH + H+ (R04198, EC 1.17.1.8). Catalysed by 4-hydroxy-tetrahydrodipicolinate reductase: dapB (DENOEST_2338). Alternatively: 2,3,4,5-Tetrahydrodipicolinate + NADP+ + H2O <=> (2S,4S)-4-Hydroxy-2,3,4,5-tetrahydrodipicolinate + NADPH + H+ (R04199, EC 1.17.1.8). Catalysed by 4-hydroxy-tetrahydrodipicolinate reductase: dapB.
Step 5: 2,3,4,5-Tetrahydrodipicolinate => N-Succinyl-2-L-amino-6-oxoheptanedioate. Succinyl-CoA + 2,3,4,5-Tetrahydrodipicolinate + H2O <=> CoA + N-Succinyl-2-L-amino-6-oxoheptanedioate (R04365, EC 2.3.1.117). Catalysed by 2,3,4,5-tetrahydropyridine-2,6-dicarboxylate N-succinyltransferase: dapD (DENOEST_2301).
Step 6: N-Succinyl-2-L-amino-6-oxoheptanedioate => N-Succinyl-LL-2,6-diaminoheptanedioate. N-Succinyl-LL-2,6-diaminoheptanedioate + 2-Oxoglutarate <=> N-Succinyl-2-L-amino-6-oxoheptanedioate + L-Glutamate (R04475, EC 2.6.1.17). Catalysed by acetylornithine/N-succinyldiaminopimelate aminotransferase: argD (DENOEST_0714); N-succinyldiaminopimelate aminotransferase: DENOEST_2300.
Step 7: N-Succinyl-LL-2,6-diaminoheptanedioate => LL-2,6-Diaminoheptanedioate. N-Succinyl-LL-2,6-diaminoheptanedioate + H2O <=> Succinate + LL-2,6-Diaminoheptanedioate (R02734, EC 3.5.1.18). Catalysed by succinyl-diaminopimelate desuccinylase: dapE (DENOEST_2303).
Step 8: LL-2,6-Diaminoheptanedioate <=> meso-2,6-Diaminoheptanedioate (R02735, EC 5.1.1.7). Catalysed by diaminopimelate epimerase: dapF (DENOEST_3534).
Step 9: meso-2,6-Diaminoheptanedioate => L-Lysine. meso-2,6-Diaminoheptanedioate <=> L-Lysine + CO2 (R00451, EC 4.1.1.20). Catalysed by diaminopimelate decarboxylase: lysA (DENOEST_2634).

Reaction sequence 3 (genes listed for only part of it)
Step 1: L-Aspartate => 4-Phospho-L-aspartate. Reaction R00480 (lysC), as in step 1 of reaction sequence 2.
Step 2: 4-Phospho-L-aspartate => L-Aspartate 4-semialdehyde. Reaction R02291 (asd), as in step 2 of reaction sequence 2.
Step 3: L-Aspartate 4-semialdehyde => L-Homoserine. L-Homoserine + NAD+ <=> L-Aspartate 4-semialdehyde + NADH + H+ (R01773, EC 1.1.1.3). Catalysed by homoserine dehydrogenase: hom (DENOEST_2057). Alternatively: L-Homoserine + NADP+ <=> L-Aspartate 4-semialdehyde + NADPH + H+ (R01775, EC 1.1.1.3). Catalysed by homoserine dehydrogenase: hom.
Step 4: L-Homoserine => O-Succinyl-L-homoserine. Succinyl-CoA + L-Homoserine <=> CoA + O-Succinyl-L-homoserine (R01777, EC 2.3.1.46). Catalysed by homoserine O-acetyltransferase/O-succinyltransferase: metXS (DENOEST_3189).
Step 5: O-Succinyl-L-homoserine => L-Cystathionine. O-Succinyl-L-homoserine + L-Cysteine <=> L-Cystathionine + Succinate (R03260, EC 2.5.1.48). Catalysed by cystathionine gamma-synthase: mdeA (DENOEST_2184).
Step 6: From the product of step 3: L-Homoserine => O-Phospho-L-homoserine. ATP + L-Homoserine <=> ADP + O-Phospho-L-homoserine (R01771, EC 2.7.1.39). Catalysed by phosphoserine / homoserine phosphotransferase: thrH (DENOEST_3167).
Step 7: O-Phospho-L-homoserine => L-Cystathionine. Reaction R13363. No gene is listed for this step.
Step 8: L-Cystathionine => L-Homocysteine. L-Cystathionine + H2O <=> L-Homocysteine + Ammonia + Pyruvate (R01286, EC 4.4.1.13). Catalysed by cysteine-S-conjugate beta-lyase: DENOEST_0197.
Step 9: L-Homocysteine => L-Methionine. 5-Methyltetrahydrofolate + L-Homocysteine <=> Tetrahydrofolate + L-Methionine (R00946, EC 2.1.1.13). Catalysed by 5-methyltetrahydrofolate--homocysteine methyltransferase: metH (DENOEST_1172), metH (DENOEST_3243).

Reaction sequence 4
Step 1: Phosphoenolpyruvate + D-Erythrose 4-phosphate => 2-Dehydro-3-deoxy-D-arabino-heptonate 7-phosphate. Phosphoenolpyruvate + D-Erythrose 4-phosphate + H2O <=> 2-Dehydro-3-deoxy-D-arabino-heptonate 7-phosphate + Orthophosphate (R01826, EC 2.5.1.54). Catalysed by 3-deoxy-7-phosphoheptulonate synthase: aroG (DENOEST_2840).
Step 2: 2-Dehydro-3-deoxy-D-arabino-heptonate 7-phosphate => 3-Dehydroquinate. 2-Dehydro-3-deoxy-D-arabino-heptonate 7-phosphate <=> 3-Dehydroquinate + Orthophosphate (R03083, EC 4.2.3.4). Catalysed by 3-dehydroquinate synthase: aroB (DENOEST_2624).
Step 3: 3-Dehydroquinate => 3-Dehydroshikimate. 3-Dehydroquinate <=> 3-Dehydroshikimate + H2O (R03084, EC 4.2.1.10). Catalysed by 3-dehydroquinate dehydratase II: aroQ (DENOEST_3503).
Step 4: 3-Dehydroshikimate => Shikimate. Shikimate + NADP+ <=> 3-Dehydroshikimate + NADPH + H+ (R02413, EC 1.1.1.25). Catalysed by shikimate dehydrogenase: aroE (DENOEST_0285).
Step 5: Shikimate => Shikimate 3-phosphate. ATP + Shikimate <=> ADP + Shikimate 3-phosphate (R02412, EC 2.7.1.71). Catalysed by shikimate kinase: aroK (DENOEST_2625).
Step 6: Shikimate 3-phosphate => 5-O-(1-Carboxyvinyl)-3-phosphoshikimate. Phosphoenolpyruvate + Shikimate 3-phosphate <=> Orthophosphate + 5-O-(1-Carboxyvinyl)-3-phosphoshikimate (R03460, EC 2.5.1.19). Catalysed by 3-phosphoshikimate 1-carboxyvinyltransferase: cmk (DENOEST_3038).
Step 7: 5-O-(1-Carboxyvinyl)-3-phosphoshikimate => Chorismate. 5-O-(1-Carboxyvinyl)-3-phosphoshikimate <=> Chorismate + Orthophosphate (R01714, EC 4.2.3.5). Catalysed by chorismate synthase: aroC (DENOEST_0734).

Reaction sequence 5
Step 1: Chorismate => Anthranilate. Chorismate + Ammonia <=> Anthranilate + Pyruvate + H2O (R00985, EC 4.1.3.27). Catalysed by anthranilate synthase component I: trpE (DENOEST_0614); anthranilate synthase component II: trpG (DENOEST_3069). Alternatively: Chorismate + L-Glutamine <=> Anthranilate + Pyruvate + L-Glutamate (R00986, EC 4.1.3.27). Catalysed by anthranilate synthase component I: trpE; anthranilate synthase component II: trpG.
Step 2: Anthranilate => N-(5-Phospho-D-ribosyl)anthranilate. N-(5-Phospho-D-ribosyl)anthranilate + Diphosphate <=> Anthranilate + 5-Phospho-alpha-D-ribose 1-diphosphate (R01073, EC 2.4.2.18). Catalysed by anthranilate phosphoribosyltransferase: trpD (DENOEST_3070).
Step 3: N-(5-Phospho-D-ribosyl)anthranilate <=> 1-(2-Carboxyphenylamino)-1-deoxy-D-ribulose 5-phosphate (R03509, EC 5.3.1.24). Catalysed by phosphoribosylanthranilate isomerase: trpF (DENOEST_0744).
Step 4: 1-(2-Carboxyphenylamino)-1-deoxy-D-ribulose 5-phosphate => Indoleglycerol phosphate. 1-(2-Carboxyphenylamino)-1-deoxy-D-ribulose 5-phosphate <=> Indoleglycerol phosphate + CO2 + H2O (R03508, EC 4.1.1.48). Catalysed by indole-3-glycerol phosphate synthase: trpC (DENOEST_3071).
Step 5: Indoleglycerol phosphate => L-Tryptophan. L-Serine + Indoleglycerol phosphate <=> L-Tryptophan + D-Glyceraldehyde 3-phosphate + H2O (R02722, EC 4.2.1.20). Catalysed by tryptophan synthase alpha chain: trpA (DENOEST_0746); tryptophan synthase beta chain: trpB (DENOEST_0745); tryptophan synthase beta chain: trpB (DENOEST_3907).

Reaction sequence 6
Step 1: L-Glutamate => N-Acetyl-L-glutamate. Acetyl-CoA + L-Glutamate <=> CoA + N-Acetyl-L-glutamate (R00259, EC 2.3.1.1). Catalysed by glutamate N-acetyltransferase / amino-acid N-acetyltransferase: argJ (DENOEST_0625); amino-acid N-acetyltransferase: argA (DENOEST_3288).
Step 2: N-Acetyl-L-glutamate => N-Acetyl-L-glutamate 5-phosphate. ATP + N-Acetyl-L-glutamate <=> ADP + N-Acetyl-L-glutamate 5-phosphate (R02649, EC 2.7.2.8). Catalysed by acetylglutamate kinase: argB (DENOEST_3445).
Step 3: N-Acetyl-L-glutamate 5-phosphate => N-Acetyl-L-glutamate 5-semialdehyde. N-Acetyl-L-glutamate 5-semialdehyde + Orthophosphate + NADP+ <=> N-Acetyl-L-glutamate 5-phosphate + NADPH + H+ (R03443, EC 1.2.1.38). Catalysed by N-acetyl-gamma-glutamyl-phosphate reductase: argC (DENOEST_0345).
Step 4: N-Acetyl-L-glutamate 5-semialdehyde => N-Acetylornithine. N-Acetylornithine + 2-Oxoglutarate <=> N-Acetyl-L-glutamate 5-semialdehyde + L-Glutamate (R02283, EC 2.6.1.11). Catalysed by acetylornithine/N-succinyldiaminopimelate aminotransferase: argD.
Step 5: N-Acetylornithine => L-Ornithine. N-Acetylornithine + H2O <=> Acetate + L-Ornithine (R00669, EC 3.5.1.16). Catalysed by acetylornithine deacetylase: DENOEST_1264. Alternatively: N-Acetylornithine + L-Glutamate <=> L-Ornithine + N-Acetyl-L-glutamate (R02282, EC 2.3.1.35). Catalysed by glutamate N-acetyltransferase / amino-acid N-acetyltransferase: argJ.

Reaction sequence 7
Step 1: Glycerone phosphate <=> D-Glyceraldehyde 3-phosphate. D-Glyceraldehyde 3-phosphate <=> Glycerone phosphate (R01015, EC 5.3.1.1). Catalysed by triosephosphate isomerase (TIM): tpiA (DENOEST_0947).
Step 2: D-Glyceraldehyde 3-phosphate <=> 3-Phospho-D-glyceroyl phosphate. D-Glyceraldehyde 3-phosphate + Orthophosphate + NAD+ <=> 3-Phospho-D-glyceroyl phosphate + NADH + H+ (R01061, EC 1.2.1.12). Catalysed by glyceraldehyde 3-phosphate dehydrogenase (phosphorylating): gapA (DENOEST_1285), gapA (DENOEST_2543), gapA (DENOEST_3281).
Step 3: 3-Phospho-D-glyceroyl phosphate <=> 3-Phospho-D-glycerate. ATP + 3-Phospho-D-glycerate <=> ADP + 3-Phospho-D-glyceroyl phosphate (R01512, EC 2.7.2.3). Catalysed by phosphoglycerate kinase: pgk (DENOEST_3280).
Step 4: 3-Phospho-D-glycerate <=> 2-Phospho-D-glycerate. 2-Phospho-D-glycerate <=> 3-Phospho-D-glycerate (R01518, EC 5.4.2.11). Catalysed by 2,3-bisphosphoglycerate-dependent phosphoglycerate mutase: gpmA (DENOEST_0421).
Step 5: 2-Phospho-D-glycerate <=> Phosphoenolpyruvate. 2-Phospho-D-glycerate <=> Phosphoenolpyruvate + H2O (R00658, EC 4.2.1.11). Catalysed by enolase 1/2/3: eno (DENOEST_2314).
Step 6: Phosphoenolpyruvate => Pyruvate. ATP + Pyruvate <=> ADP + Phosphoenolpyruvate (R00200, EC 2.7.1.40). Catalysed by pyruvate kinase: pykA (DENOEST_3279).

Reaction sequence 8
Step 1: 3-Phospho-D-glycerate <=> 3-Phosphonooxypyruvate. 3-Phospho-D-glycerate + NAD+ <=> 3-Phosphonooxypyruvate + NADH + H+ (R01513, EC 1.1.1.95). Catalysed by D-3-phosphoglycerate dehydrogenase / 2-oxoglutarate reductase: DENOEST_2806.
Step 2: 3-Phosphonooxypyruvate <=> O-Phospho-L-serine. O-Phospho-L-serine + 2-Oxoglutarate <=> 3-Phosphonooxypyruvate + L-Glutamate (R04173, EC 2.6.1.52). Catalysed by phosphoserine aminotransferase: serC (DENOEST_2807).
Step 3: O-Phospho-L-serine => L-Serine. O-Phospho-L-serine + H2O <=> L-Serine + Orthophosphate (R00582, EC 3.1.3.3). Catalysed by phosphoserine / homoserine phosphotransferase: thrH.

Reaction sequence 9
Step 1: Chorismate <=> Prephenate (R01715, EC 5.4.99.5). Catalysed by chorismate mutase / prephenate dehydratase: pheA (DENOEST_2805).
Step 2: Prephenate => Phenylpyruvate. Prephenate <=> Phenylpyruvate + H2O + CO2 (R01373, EC 4.2.1.51). Catalysed by chorismate mutase / prephenate dehydratase: pheA.
Step 3: Phenylpyruvate => L-Phenylalanine. L-Phenylalanine + 2-Oxoglutarate <=> Phenylpyruvate + L-Glutamate (R00694, EC 2.6.1.57, 2.6.1.9). Catalysed by histidinol-phosphate aminotransferase: hisC (DENOEST_2609), hisC (DENOEST_2804); aromatic-amino-acid transaminase: tyrB (DENOEST_1656).

Reaction sequence 10
Step 1: Chorismate => Prephenate. Reaction R01715 (pheA), as in step 1 of reaction sequence 9.
Step 2: Prephenate => 3-(4-Hydroxyphenyl)pyruvate. Prephenate + NAD+ <=> 3-(4-Hydroxyphenyl)pyruvate + CO2 + NADH + H+ (R01728, EC 1.3.1.12). Catalysed by prephenate dehydrogenase: DENOEST_2803.
Step 3: 3-(4-Hydroxyphenyl)pyruvate => L-Tyrosine. L-Tyrosine + 2-Oxoglutarate <=> 3-(4-Hydroxyphenyl)pyruvate + L-Glutamate (R00734, EC 2.6.1.57, 2.6.1.9). Catalysed by histidinol-phosphate aminotransferase: hisC; aromatic-amino-acid transaminase: tyrB.

Reaction sequence 11
Step 1: Oxaloacetate + Acetyl-CoA => Citrate. Citrate + CoA <=> Acetyl-CoA + H2O + Oxaloacetate (R00351, EC 2.3.3.1). Catalysed by citrate synthase: DENOEST_0641, gltA (DENOEST_2142).
Step 2: Citrate => Isocitrate. Citrate <=> cis-Aconitate + H2O (R01325, EC 4.2.1.3). Catalysed by aconitate hydratase 2 / 2-methylisocitrate dehydratase: acnB (DENOEST_2151). Then: Isocitrate <=> cis-Aconitate + H2O (R01900, EC 4.2.1.3). Catalysed by aconitate hydratase 2 / 2-methylisocitrate dehydratase: acnB. Alternatively: Citrate <=> Isocitrate (R01324, EC 4.2.1.3). Catalysed by aconitate hydratase 2 / 2-methylisocitrate dehydratase: acnB.
Step 3: Isocitrate => 2-Oxoglutarate. Isocitrate + NADP+ <=> Oxalosuccinate + NADPH + H+ (R01899, EC 1.1.1.42). Catalysed by isocitrate dehydrogenase: idh (DENOEST_0600), icd (DENOEST_0602). Then: Oxalosuccinate <=> 2-Oxoglutarate + CO2 (R00268, EC 1.1.1.42). Catalysed by isocitrate dehydrogenase: idh, icd. Alternatively: Isocitrate + NADP+ <=> 2-Oxoglutarate + CO2 + NADPH + H+ (R00267, EC 1.1.1.42). Catalysed by isocitrate dehydrogenase: idh, icd.

Reaction sequence 12
Step 1: L-Glutamate => L-Glutamyl 5-phosphate. ATP + L-Glutamate <=> ADP + L-Glutamyl 5-phosphate (R00239, EC 2.7.2.11). Catalysed by glutamate 5-kinase: proB (DENOEST_0471).
Step 2: L-Glutamyl 5-phosphate => L-Glutamate 5-semialdehyde. L-Glutamate 5-semialdehyde + Orthophosphate + NADP+ <=> L-Glutamyl 5-phosphate + NADPH + H+ (R03313, EC 1.2.1.41). Catalysed by glutamate-5-semialdehyde dehydrogenase: proA (DENOEST_3609).
Step 3: L-Glutamate 5-semialdehyde => (S)-1-Pyrroline-5-carboxylate. L-Glutamate 5-semialdehyde <=> (S)-1-Pyrroline-5-carboxylate + H2O (R03314). Non-enzymatic.
Step 4: (S)-1-Pyrroline-5-carboxylate => L-Proline. L-Proline + NADP+ <=> (S)-1-Pyrroline-5-carboxylate + NADPH + H+ (R01251, EC 1.5.1.2). Catalysed by pyrroline-5-carboxylate reductase: proC (DENOEST_0251).

Reaction sequence 13
Step 1: Carbamoyl phosphate + L-Ornithine => L-Citrulline. Carbamoyl phosphate + L-Ornithine <=> Orthophosphate + L-Citrulline (R01398, EC 2.1.3.3). Catalysed by ornithine carbamoyltransferase: argF (DENOEST_0715).
Step 2: L-Citrulline + L-Aspartate => N-(L-Arginino)succinate. ATP + L-Citrulline + L-Aspartate <=> AMP + Diphosphate + N-(L-Arginino)succinate (R01954, EC 6.3.4.5). Catalysed by argininosuccinate synthase: argG (DENOEST_0716).
Step 3: N-(L-Arginino)succinate => L-Arginine + Fumarate. N-(L-Arginino)succinate <=> Fumarate + L-Arginine (R01086, EC 4.3.2.1). Catalysed by argininosuccinate lyase: argH (DENOEST_3067).

Reaction sequence 14
Step 1: L-Serine => O-Acetyl-L-serine. L-Serine + Acetyl-CoA <=> O-Acetyl-L-serine + CoA (R00586, EC 2.3.1.30). Catalysed by serine O-acetyltransferase: DENOEST_1541, DENOEST_3346.
Step 2: O-Acetyl-L-serine + Hydrogen sulfide => L-Cysteine. O-Acetyl-L-serine + Hydrogen sulfide <=> L-Cysteine + Acetate (R00897, EC 2.5.1.47). Catalysed by cysteine synthase: cysK (DENOEST_2615).

Reaction sequence 15 (genes listed for only part of it)
Step 1: 5-Phospho-alpha-D-ribose 1-diphosphate => 1-(5-Phospho-D-ribosyl)-ATP. 1-(5-Phospho-D-ribosyl)-ATP + Diphosphate <=> ATP + 5-Phospho-alpha-D-ribose 1-diphosphate (R01071, EC 2.4.2.17). Catalysed by ATP phosphoribosyltransferase: hisG (DENOEST_0704); ATP phosphoribosyltransferase regulatory subunit: hisZ (DENOEST_2779).
Step 2: 1-(5-Phospho-D-ribosyl)-ATP => Phosphoribosyl-AMP. Reaction R04035. No gene is listed for this step.
Step 3: Phosphoribosyl-AMP => 5-(5-Phospho-D-ribosylaminoformimino)-1-(5-phosphoribosyl)-imidazole-4-carboxamide. Reaction R04037. No gene is listed for this step.
Step 4: 5-(5-Phospho-D-ribosylaminoformimino)-1-(5-phosphoribosyl)-imidazole-4-carboxamide <=> N-(5'-Phospho-D-1'-ribulosylformimino)-5-amino-1-(5''-phospho-D-ribosyl)-4-imidazolecarboxamide (R04640, EC 5.3.1.16). Catalysed by phosphoribosylformimino-5-aminoimidazole carboxamide ribotide isomerase: hisA (DENOEST_2606).
Step 5: N-(5'-Phospho-D-1'-ribulosylformimino)-5-amino-1-(5''-phospho-D-ribosyl)-4-imidazolecarboxamide => D-erythro-1-(Imidazol-4-yl)glycerol 3-phosphate. N-(5'-Phospho-D-1'-ribulosylformimino)-5-amino-1-(5''-phospho-D-ribosyl)-4-imidazolecarboxamide + L-Glutamine <=> D-erythro-1-(Imidazol-4-yl)glycerol 3-phosphate + 1-(5'-Phosphoribosyl)-5-amino-4-imidazolecarboxamide + L-Glutamate (R04558, EC 4.3.2.10). Catalysed by imidazole glycerol-phosphate synthase subunit HisF: hisF (DENOEST_2605); imidazole glycerol-phosphate synthase subunit HisH: hisH (DENOEST_2607).
Step 6: D-erythro-1-(Imidazol-4-yl)glycerol 3-phosphate => 3-(Imidazol-4-yl)-2-oxopropyl phosphate. D-erythro-1-(Imidazol-4-yl)glycerol 3-phosphate <=> 3-(Imidazol-4-yl)-2-oxopropyl phosphate + H2O (R03457, EC 4.2.1.19). Catalysed by imidazoleglycerol-phosphate dehydratase: hisB (DENOEST_2608).
Step 7: 3-(Imidazol-4-yl)-2-oxopropyl phosphate => L-Histidinol phosphate. L-Histidinol phosphate + 2-Oxoglutarate <=> 3-(Imidazol-4-yl)-2-oxopropyl phosphate + L-Glutamate (R03243, EC 2.6.1.9). Catalysed by histidinol-phosphate aminotransferase: hisC.
Step 8: L-Histidinol phosphate => L-Histidinol. L-Histidinol phosphate + H2O <=> L-Histidinol + Orthophosphate (R03013, EC 3.1.3.15). Catalysed by histidinol-phosphatase: DENOEST_1484.
Step 9: L-Histidinol => L-Histidinal. L-Histidinol + NAD+ <=> L-Histidinal + NADH + H+ (R03012, EC 1.1.1.23). Catalysed by histidinol dehydrogenase: hisD (DENOEST_0705).
Step 10: L-Histidinal => L-Histidine. L-Histidinal + H2O + NAD+ <=> L-Histidine + NADH + H+ (R01163, EC 1.1.1.23). Catalysed by histidinol dehydrogenase: hisD.

Reaction sequence 16 (genes listed for only part of it)
Step 1: D-Fructose 6-phosphate + D-Glyceraldehyde 3-phosphate <=> D-Erythrose 4-phosphate + D-Xylulose 5-phosphate (R01067, EC 2.2.1.1). Catalysed by transketolase: DENOEST_2723, DENOEST_2724, tktA (DENOEST_3282).
Step 2: D-Erythrose 4-phosphate + D-Fructose 6-phosphate <=> Sedoheptulose 7-phosphate + D-Glyceraldehyde 3-phosphate. Reaction R08575. No gene is listed for this step.
Step 3: Sedoheptulose 7-phosphate + D-Glyceraldehyde 3-phosphate <=> D-Ribose 5-phosphate + D-Xylulose 5-phosphate (R01641, EC 2.2.1.1). Catalysed by transketolase: DENOEST_2723, DENOEST_2724, tktA.
Step 4: D-Xylulose 5-phosphate <=> D-Ribulose 5-phosphate. D-Ribulose 5-phosphate <=> D-Xylulose 5-phosphate (R01529, EC 5.1.3.1). Catalysed by ribulose-phosphate 3-epimerase: rpe (DENOEST_0616).
Step 5: D-Ribulose 5-phosphate <=> D-Ribose 5-phosphate. D-Ribose 5-phosphate <=> D-Ribulose 5-phosphate (R01056, EC 5.3.1.6). Catalysed by ribose 5-phosphate isomerase A: rpiA (DENOEST_3290).

Reaction sequence 17 (genes listed for only part of it)
Step 1: Pyruvate => (R)-2-Methylmalate. Reaction R07399. No gene is listed for this step.
Step 2: (R)-2-Methylmalate => 2-Methylmaleate. (R)-2-Methylmalate <=> 2-Methylmaleate + H2O (R03896, EC 4.2.1.35). Catalysed by 3-isopropylmalate/(R)-2-methylmalate dehydratase large subunit: leuC (DENOEST_0737), leuC (DENOEST_2415), leuC (DENOEST_2417); 3-isopropylmalate/(R)-2-methylmalate dehydratase small subunit: leuD (DENOEST_0738), leuD (DENOEST_2414), leuD (DENOEST_2416).
Step 3: 2-Methylmaleate => D-erythro-3-Methylmalate. 2-Methylmaleate + H2O <=> D-erythro-3-Methylmalate (R03898, EC 4.2.1.35). Catalysed by 3-isopropylmalate/(R)-2-methylmalate dehydratase large subunit: leuC; 3-isopropylmalate/(R)-2-methylmalate dehydratase small subunit: leuD.
Step 4: D-erythro-3-Methylmalate => 2-Oxobutanoate. 2-Oxobutanoate + CO2 + NADH + H+ <=> D-erythro-3-Methylmalate + NAD+ (R00994, EC 1.1.1.85). Catalysed by 3-isopropylmalate dehydrogenase: leuB (DENOEST_0739).

Reaction sequence 18 (genes listed for only part of it)
Step 1: D-Ribulose 5-phosphate + Formaldehyde <=> D-arabino-Hex-3-ulose 6-phosphate. Reaction R05338. No gene is listed for this step.
Step 2: D-arabino-Hex-3-ulose 6-phosphate <=> D-Fructose 6-phosphate. Reaction R05339. No gene is listed for this step.
Step 3: D-Fructose 6-phosphate <=> D-Fructose 1,6-bisphosphate. ATP + D-Fructose 6-phosphate <=> ADP + D-Fructose 1,6-bisphosphate (R00756, EC 2.7.1.11). Catalysed by ATP-dependent phosphofructokinase / diphosphate-dependent phosphofructokinase: pfkA (DENOEST_3240), pfp (DENOEST_3241).
Step 4: D-Fructose 1,6-bisphosphate <=> D-Glyceraldehyde 3-phosphate. D-Fructose 1,6-bisphosphate <=> Glycerone phosphate + D-Glyceraldehyde 3-phosphate (R01068, EC 4.1.2.13). Catalysed by fructose-bisphosphate aldolase, class II: fda (DENOEST_3278).

Further reactions
- N-Acetyl-L-citrulline => L-Citrulline. N-Acetyl-L-citrulline + H2O <=> Acetate + L-Citrulline (R09107, EC 3.5.1.16). Catalysed by acetylornithine deacetylase: DENOEST_1264.
- L-Threonine => 2-Oxobutanoate. L-Threonine <=> 2-Oxobutanoate + Ammonia (R00996, EC 4.3.1.19). Catalysed by threonine dehydratase: ilvA (DENOEST_0220).
- L-Methionine => S-Adenosyl-L-methionine. Orthophosphate + Diphosphate + S-Adenosyl-L-methionine <=> ATP + L-Methionine + H2O (R00177, EC 2.5.1.6). Catalysed by S-adenosylmethionine synthetase: metK (DENOEST_1184), metK (DENOEST_3406).
- O-Phospho-L-homoserine => L-Threonine. O-Phospho-L-homoserine + H2O <=> L-Threonine + Orthophosphate (R01466, EC 4.2.3.1). Catalysed by threonine synthase: thrC (DENOEST_1391).
- Prephenate => L-Arogenate. Oxaloacetate + L-Arogenate <=> L-Aspartate + Prephenate (R01731, EC 2.6.1.57). Catalysed by aromatic-amino-acid transaminase: tyrB.
- L-Arogenate => L-Phenylalanine. L-Arogenate <=> L-Phenylalanine + H2O + CO2 (R00691, EC 4.2.1.51). Catalysed by chorismate mutase / prephenate dehydratase: pheA.
- D-Ribose 5-phosphate => 5-Phospho-alpha-D-ribose 1-diphosphate. ATP + D-Ribose 5-phosphate <=> AMP + 5-Phospho-alpha-D-ribose 1-diphosphate (R01049, EC 2.7.6.1). Catalysed by ribose-phosphate pyrophosphokinase: prs (DENOEST_3634).
- Pyruvate => Oxaloacetate. ATP + Pyruvate + HCO3- <=> ADP + Orthophosphate + Oxaloacetate (R00344, EC 6.4.1.1). Catalysed by pyruvate carboxylase: pyc (DENOEST_1261).
- 3-Methyl-2-oxobutanoic acid => alpha-Isopropylmalate. alpha-Isopropylmalate + CoA <=> Acetyl-CoA + 3-Methyl-2-oxobutanoic acid + H2O (R01213, EC 2.3.3.13). Catalysed by 2-isopropylmalate synthase: leuA (DENOEST_1465).
- alpha-Isopropylmalate => (2R,3S)-3-Isopropylmalate. (2R,3S)-3-Isopropylmalate <=> alpha-Isopropylmalate (R10170, EC 4.2.1.33). Catalysed by 3-isopropylmalate/(R)-2-methylmalate dehydratase large subunit: leuC; 3-isopropylmalate/(R)-2-methylmalate dehydratase small subunit: leuD.
- (2R,3S)-3-Isopropylmalate => 4-Methyl-2-oxopentanoate. (2R,3S)-3-Isopropylmalate + NAD+ <=> 4-Methyl-2-oxopentanoate + CO2 + NADH + H+ (R10052, EC 1.1.1.85). Catalysed by 3-isopropylmalate dehydrogenase: leuB.
- L-Aspartate => L-Asparagine. ATP + L-Aspartate + L-Glutamine + H2O <=> AMP + Diphosphate + L-Asparagine + L-Glutamate (R00578, EC 6.3.5.4). Catalysed by asparagine synthase (glutamine-hydrolysing): DENOEST_1420, DENOEST_3215.
- L-Glutamine => L-Glutamate. 2 L-Glutamate + NADP+ <=> L-Glutamine + 2-Oxoglutarate + NADPH + H+ (R00114, EC 1.4.1.13). Catalysed by glutamate synthase (NADPH) large chain: gltB (DENOEST_2622); glutamate synthase (NADPH) small chain: gltD (DENOEST_2621).
- Glycine <=> L-Serine. 5,10-Methylenetetrahydrofolate + Glycine + H2O <=> Tetrahydrofolate + L-Serine (R00945, EC 2.1.2.1). Catalysed by glycine hydroxymethyltransferase: glyA (DENOEST_1171), glyA (DENOEST_3564).
- L-Serine => Pyruvate. L-Serine <=> Pyruvate + Ammonia (R00220, EC 4.3.1.19). Catalysed by threonine dehydratase: ilvA.
- 2-Oxoglutarate <=> L-Glutamate. L-Alanine + 2-Oxoglutarate <=> Pyruvate + L-Glutamate (R00258, EC 2.6.1.2). Catalysed by alanine-synthesizing transaminase: yfbQ (DENOEST_2058).
- (S)-1-Pyrroline-5-carboxylate => L-Proline. L-Proline + NAD+ <=> (S)-1-Pyrroline-5-carboxylate + NADH + H+ (R01248, EC 1.5.1.2). Catalysed by pyrroline-5-carboxylate reductase: proC.
- O-Phospho-L-serine => L-Cysteine. O-Phospho-L-serine + Hydrogen sulfide <=> L-Cysteine + Orthophosphate (R07274, EC 2.5.1.47). Catalysed by cysteine synthase: cysK.
- O-Acetyl-L-serine => S-Sulfo-L-cysteine. O-Acetyl-L-serine + Thiosulfate <=> S-Sulfo-L-cysteine + Acetate (R03132, EC 2.5.1.144). Catalysed by S-sulfo-L-cysteine synthase (O-acetyl-L-serine-dependent): cysM (DENOEST_3046).
- L-Histidinol => L-Histidine. L-Histidinol + 2 NAD+ + H2O <=> L-Histidine + 2 NADH + 2 H+ (R01158, EC 1.1.1.23). Catalysed by histidinol dehydrogenase: hisD.
- L-Leucine <=> 4-Methyl-2-oxopentanoate. L-Leucine + 2-Oxoglutarate <=> 4-Methyl-2-oxopentanoate + L-Glutamate (R01090, EC 2.6.1.42). Catalysed by branched-chain amino acid aminotransferase: ilvE.

Name of this pathway: Biosynthesis of amino acids - Denitratisoma oestradiolicum
KEGG pathway doe01230
Class: Pathway map

Modules complete in this genome
- Valine/isoleucine biosynthesis, pyruvate => valine / 2-oxobutanoate => isoleucine (M00019)
- Serine biosynthesis, glycerate-3P => serine (M00020)
- Cysteine biosynthesis, serine => cysteine (M00021)
- Shikimate pathway, phosphoenolpyruvate + erythrose-4P => chorismate (M00022)
- Tryptophan biosynthesis, chorismate => tryptophan (M00023)
- Phenylalanine biosynthesis, chorismate => phenylpyruvate => phenylalanine (M00024)
- Tyrosine biosynthesis, chorismate => HPP => tyrosine (M00025)
- Ornithine biosynthesis, glutamate => ornithine (M00028)
- Citrate cycle, first carbon oxidation, oxaloacetate => 2-oxoglutarate (M00010)
- Glycolysis, core module involving three-carbon compounds (M00002)
- PRPP biosynthesis, ribose-5P => PRPP (M00005)
- Proline biosynthesis, glutamate => proline (M00015)
- Lysine biosynthesis, succinyl-DAP pathway, aspartate => lysine (M00016)
- Methionine biosynthesis, aspartate => homoserine => methionine (M00017)
- Threonine biosynthesis, aspartate => homoserine => threonine (M00018)
- Isoleucine biosynthesis, threonine => 2-oxobutanoate => isoleucine (M00570)
- Leucine biosynthesis, 2-oxoisovalerate => 2-oxoisocaproate (M00432)
- Arginine biosynthesis, ornithine => arginine (M00844)
